bin50.mdl (vicru93/Community-scale-metabolic-modelling-in-AD): Purine metabolism
Organism: an organism or community that the file does not name
58 reactions and 69 genes.
The model file names no subsystems; reactions are grouped by the subsystem or pathway that their identifiers have in BiGG, VMH, KEGG or MetaCyc, so a group may be only a fragment of its pathway.

reaction | equation | compartment | EC | gene rule | PMID
rxn01962_c0: XTP pyrophosphohydrolase | H2O + XTP => PPi + 2 H+ + XMP | cytosol | 3.6.1.19, 3.6.1.-, 3.6.1.66 | bin50.fa_assembly.RAST.CDS.1320 | -
rxn00917_c0: Xanthosine-5'-phosphate:L-glutamine amido-ligase (AMP-forming) | H2O + ATP + L-Glutamine + XMP => PPi + AMP + L-Glutamate + 3 H+ + GMP | cytosol | 6.3.5.2 | bin50.fa_assembly.RAST.CDS.515 or bin50.fa_assembly.RAST.CDS.515 | -
rxn00913_c0: Guanosine 5'-monophosphate phosphohydrolase | H2O + GMP => Phosphate + Guanosine | cytosol | 3.1.3.5 | (bin50.fa_assembly.RAST.CDS.1523 and bin50.fa_assembly.RAST.CDS.1523_mRNA) or (bin50.fa_assembly.RAST.CDS.1761_mRNA and bin50.fa_assembly.RAST.CDS.1761) | -
rxn01548_c0: guanosine:phosphate alpha-D-ribosyltransferase | Phosphate + Guanosine <=> Guanine + Ribose 1-phosphate | cytosol | 2.4.2.1, 2.4.2.15 | bin50.fa_assembly.RAST.CDS.1242 and bin50.fa_assembly.RAST.CDS.1242_mRNA | -
rxn00915_c0: GMP:diphosphate 5-phospho-alpha-D-ribosyltransferase | PRPP + Guanine => PPi + H+ + GMP | cytosol | 2.4.2.7, 2.4.2.8, 2.4.2.22 | (bin50.fa_assembly.RAST.CDS.310_mRNA and bin50.fa_assembly.RAST.CDS.310) or (bin50.fa_assembly.RAST.CDS.1602_mRNA and bin50.fa_assembly.RAST.CDS.1602) | -
rxn00239_c0: ATP:GMP phosphotransferase | ATP + H+ + GMP <=> ADP + GDP | cytosol | 2.7.4.8 | bin50.fa_assembly.RAST.CDS.476_mRNA and bin50.fa_assembly.RAST.CDS.476 | -
rxn01446_c0: Deoxyguanosine:orthophosphate ribosyltransferase | Phosphate + Deoxyguanosine <=> Guanine + deoxyribose-1-phosphate | cytosol | 2.4.2.4, 2.4.2.1 | bin50.fa_assembly.RAST.CDS.1242 and bin50.fa_assembly.RAST.CDS.1242_mRNA | -
rxn01859_c0: Deoxyadenosine:orthophosphate ribosyltransferase | Phosphate + Deoxyadenosine <=> Adenine + deoxyribose-1-phosphate | cytosol | 2.4.2.1 | bin50.fa_assembly.RAST.CDS.1242 and bin50.fa_assembly.RAST.CDS.1242_mRNA | -
rxn00139_c0: AMP:diphosphate phospho-D-ribosyltransferase | PRPP + Adenine => PPi + AMP + H+ | cytosol | 2.4.2.7, 2.4.2.8 | bin50.fa_assembly.RAST.CDS.1369 and bin50.fa_assembly.RAST.CDS.1369_mRNA | -
rxn01138_c0: Adenosine:phosphate alpha-D-ribosyltransferase | Phosphate + Adenosine <=> Adenine + Ribose 1-phosphate | cytosol | 2.4.2.1 | bin50.fa_assembly.RAST.CDS.1242 and bin50.fa_assembly.RAST.CDS.1242_mRNA | -
rxn01358_c0: inosine:phosphate alpha-D-ribosyltransferase | Phosphate + Inosine <=> HYXN + Ribose 1-phosphate | cytosol | 2.4.2.1, 2.4.2.15 | bin50.fa_assembly.RAST.CDS.1242 and bin50.fa_assembly.RAST.CDS.1242_mRNA | -
rxn00836_c0: IMP:diphosphate phospho-D-ribosyltransferase | PRPP + HYXN => PPi + H+ + IMP | cytosol | 2.4.2.8 | bin50.fa_assembly.RAST.CDS.310_mRNA and bin50.fa_assembly.RAST.CDS.310 | -
rxn00838_c0: IMP:L-aspartate ligase (GDP-forming) | GTP + L-Aspartate + IMP => Phosphate + GDP + 2 H+ + Adenylosuccinate | cytosol | 6.3.4.4 | bin50.fa_assembly.RAST.CDS.1129_mRNA and bin50.fa_assembly.RAST.CDS.1129 and bin50.fa_assembly.RAST.CDS.994 and bin50.fa_assembly.RAST.CDS.994_mRNA | -
rxn00800_c0: N6-(1,2-dicarboxyethyl)AMP AMP-lyase (fumarate-forming) | Adenylosuccinate <=> AMP + Fumarate | cytosol | 4.3.2.2 | bin50.fa_assembly.RAST.CDS.1791 or bin50.fa_assembly.RAST.CDS.1791 | -
rxn03136_c0: 1-(5'-Phosphoribosyl)-5-amino-4-(N-succinocarboxamide)-imidazole AMP-lyase | SAICAR <=> H+ + Fumarate + AICAR | cytosol | 4.3.2.2 | bin50.fa_assembly.RAST.CDS.1791 | -
rxn03039_c0: 1-(5'-Phosphoribosyl)-5-amino-4-imidazolecarboxamide:pyrophosphate phosphoribosyltransferase | PPi + H+ + AICAR <=> PRPP + 5-Amino-4-imidazolecarboxyamide | cytosol | 2.4.2.7 | bin50.fa_assembly.RAST.CDS.1369 and bin50.fa_assembly.RAST.CDS.1369_mRNA | -
rxn00790_c0: 5-phosphoribosylamine:diphosphate phospho-alpha-D-ribosyltransferase (glutamate-amidating) | H2O + L-Glutamine + PRPP => PPi + L-Glutamate + H+ + 5-Phosphoribosylamine | cytosol | 2.4.2.14 | bin50.fa_assembly.RAST.CDS.457_mRNA and bin50.fa_assembly.RAST.CDS.457 and bin50.fa_assembly.RAST.CDS.455 and bin50.fa_assembly.RAST.CDS.455_mRNA | -
rxn02895_c0: 5-Phospho-D-ribosylamine:glycine ligase (ADP-forming) | ATP + Glycine + 5-Phosphoribosylamine => ADP + Phosphate + H+ + GAR | cytosol | 6.3.4.13 | bin50.fa_assembly.RAST.CDS.451_mRNA and bin50.fa_assembly.RAST.CDS.451 | -
rxn03004_c0: 10-Formyltetrahydrofolate:5'-phosphoribosylglycinamide formyltransferase | 10-Formyltetrahydrofolate + GAR <=> H+ + Tetrahydrofolate + N-Formyl-GAR | cytosol | 2.1.2.2 | bin50.fa_assembly.RAST.CDS.453_mRNA and bin50.fa_assembly.RAST.CDS.453 | -
rxn03137_c0: 10-Formyltetrahydrofolate:5'-phosphoribosyl-5-amino-4-imidazolecarboxamide formyltransferase | 10-Formyltetrahydrofolate + AICAR <=> Tetrahydrofolate + FAICAR | cytosol | 2.1.2.3 | bin50.fa_assembly.RAST.CDS.452 | -
rxn00832_c0: IMP 1,2-hydrolase (decyclizing) | H2O + IMP <=> FAICAR | cytosol | 3.5.4.10, 2.1.2.3 | bin50.fa_assembly.RAST.CDS.452 | -
rxn03084_c0: 5'-Phosphoribosylformylglycinamide:L-glutamine amido-ligase (ADP-forming) | H2O + ATP + L-Glutamine + N-Formyl-GAR => ADP + Phosphate + L-Glutamate + H+ + 5'-Phosphoribosylformylglycinamidine | cytosol | 6.3.5.3 | bin50.fa_assembly.RAST.CDS.459 and bin50.fa_assembly.RAST.CDS.458_mRNA and bin50.fa_assembly.RAST.CDS.458 and bin50.fa_assembly.RAST.CDS.459_mRNA | -
rxn02937_c0: 2-(Formamido)-N1-(5-phosphoribosyl)acetamidine cyclo-ligase (ADP-forming) | ATP + 5'-Phosphoribosylformylglycinamidine => ADP + Phosphate + H+ + AIR | cytosol | 6.3.3.1 | bin50.fa_assembly.RAST.CDS.454 and bin50.fa_assembly.RAST.CDS.454_mRNA | -
rxn01544_c0: XMP:pyrophosphate phosphoribosyltransferase | PRPP + XAN => PPi + H+ + XMP | cytosol | 2.4.2.8, 2.4.2.22 | bin50.fa_assembly.RAST.CDS.1602_mRNA and bin50.fa_assembly.RAST.CDS.1602 | -
rxn01961_c0: Xanthosine 5'-phosphate phosphohydrolase | H2O + XMP => Phosphate + Xanthosine | cytosol | 3.1.3.5 | (bin50.fa_assembly.RAST.CDS.1523 and bin50.fa_assembly.RAST.CDS.1523_mRNA) or (bin50.fa_assembly.RAST.CDS.1761_mRNA and bin50.fa_assembly.RAST.CDS.1761) | -
rxn01649_c0: Xanthosine:orthophosphate ribosyltransferase | Phosphate + Xanthosine <=> XAN + Ribose 1-phosphate | cytosol | 2.4.2.1, 2.4.2.- | bin50.fa_assembly.RAST.CDS.1242 and bin50.fa_assembly.RAST.CDS.1242_mRNA | -
rxn01297_c0: hypoxanthine:NAD+ oxidoreductase | H2O + NAD + HYXN <=> NADH + H+ + XAN | cytosol | 1.17.1.4 | bin50.fa_assembly.RAST.CDS.443 and bin50.fa_assembly.RAST.CDS.1654 and bin50.fa_assembly.RAST.CDS.772 and bin50.fa_assembly.RAST.CDS.1654_mRNA and bin50.fa_assembly.RAST.CDS.772_mRNA and bin50.fa_assembly.RAST.CDS.1652 and bin50.fa_assembly.RAST.CDS.444_mRNA and bin50.fa_assembly.RAST.CDS.1652_mRNA and bin50.fa_assembly.RAST.CDS.444 | -
rxn01522_c0: xanthine:NAD+ oxidoreductase | H2O + NAD + XAN => NADH + H+ + Urate | cytosol | 1.1.1.204, 1.17.1.4 | bin50.fa_assembly.RAST.CDS.443 and bin50.fa_assembly.RAST.CDS.1654 and bin50.fa_assembly.RAST.CDS.772 and bin50.fa_assembly.RAST.CDS.1654_mRNA and bin50.fa_assembly.RAST.CDS.772_mRNA and bin50.fa_assembly.RAST.CDS.1652 and bin50.fa_assembly.RAST.CDS.444_mRNA and bin50.fa_assembly.RAST.CDS.1652_mRNA and bin50.fa_assembly.RAST.CDS.444 | -
rxn00834_c0: IMP:NAD+ oxidoreductase | H2O + NAD + IMP <=> NADH + H+ + XMP | cytosol | 1.1.1.205 | bin50.fa_assembly.RAST.CDS.875 | -
rxn00831_c0: Inosine 5'-monophosphate phosphohydrolase | H2O + IMP => Phosphate + Inosine | cytosol | 3.1.3.5, 3.1.3.99 | (bin50.fa_assembly.RAST.CDS.1523 and bin50.fa_assembly.RAST.CDS.1523_mRNA) or (bin50.fa_assembly.RAST.CDS.1761_mRNA and bin50.fa_assembly.RAST.CDS.1761) | -
rxn01985_c0: Deoxyinosine:orthophosphate ribosyltransferase | Phosphate + Deoxyinosine <=> HYXN + deoxyribose-1-phosphate | cytosol | 2.4.2.4, 2.4.2.1 | bin50.fa_assembly.RAST.CDS.1242 and bin50.fa_assembly.RAST.CDS.1242_mRNA | -
rxn00242_c0: guanosine-3',5'-bis(diphosphate) 3'-diphosphohydrolase | H2O + Guanosine 3',5'-bis(diphosphate) => PPi + GDP | cytosol | 3.1.7.2 | bin50.fa_assembly.RAST.CDS.530 and bin50.fa_assembly.RAST.CDS.1383 | -
rxn00514_c0: Inosine 5'-triphosphate pyrophosphohydrolase | H2O + ITP => PPi + 2 H+ + IMP | cytosol | 3.6.1.19, 3.6.1.-, 3.6.1.8 | bin50.fa_assembly.RAST.CDS.1320 | -
rxn00097_c0: ATP:AMP phosphotransferase | ATP + AMP + H+ <=> 2 ADP | cytosol | 2.7.4.3 | bin50.fa_assembly.RAST.CDS.736 and bin50.fa_assembly.RAST.CDS.736_mRNA | -
rxn05234_c0: 2'-Deoxyguanosine 5'-triphosphate:oxydized-thioredoxin 2'-oxidoreductase | GTP + trdrd => H2O + dGTP + trdox | cytosol | 1.17.4.2 | bin50.fa_assembly.RAST.CDS.818_mRNA and bin50.fa_assembly.RAST.CDS.818 | -
rxn01354_c0: dGTP:pyruvate 2-O-phosphotransferase | Pyruvate + dGTP <=> Phosphoenolpyruvate + H+ + dGDP | cytosol | 2.7.1.40 | bin50.fa_assembly.RAST.CDS.347_mRNA and bin50.fa_assembly.RAST.CDS.347 | -
rxn00840_c0: dATP:pyruvate 2-O-phosphotransferase | Pyruvate + dATP <=> Phosphoenolpyruvate + H+ + dADP | cytosol | 2.7.1.40 | bin50.fa_assembly.RAST.CDS.347_mRNA and bin50.fa_assembly.RAST.CDS.347 | -
rxn01127_c0: ATP:dAMP phosphotransferase | ATP + H+ + dAMP <=> ADP + dADP | cytosol | 2.7.4.3, 2.7.4.11 | bin50.fa_assembly.RAST.CDS.736 and bin50.fa_assembly.RAST.CDS.736_mRNA | -
rxn01509_c0: ATP:(d)GMP phosphotransferase | ATP + H+ + dGMP <=> ADP + dGDP | cytosol | 2.7.4.12, 2.7.4.8 | bin50.fa_assembly.RAST.CDS.476_mRNA and bin50.fa_assembly.RAST.CDS.476 | -
rxn01351_c0: 2'-Deoxyguanosine 5'-triphosphate diphosphohydrolase | H2O + dGTP => PPi + 2 H+ + dGMP | cytosol | 3.6.1.19, 3.6.1.- | bin50.fa_assembly.RAST.CDS.360_mRNA and bin50.fa_assembly.RAST.CDS.360 | -
rxn01445_c0: 2'-Deoxyguanosine 5'-monophosphate phosphohydrolase | H2O + dGMP => Phosphate + Deoxyguanosine | cytosol | 3.1.3.5 | (bin50.fa_assembly.RAST.CDS.1523 and bin50.fa_assembly.RAST.CDS.1523_mRNA) or (bin50.fa_assembly.RAST.CDS.1761_mRNA and bin50.fa_assembly.RAST.CDS.1761) | -
rxn00132_c0: Adenosine 5'-monophosphate phosphohydrolase | H2O + AMP => Phosphate + Adenosine | cytosol | 3.1.3.5 | bin50.fa_assembly.RAST.CDS.1523 and bin50.fa_assembly.RAST.CDS.1523_mRNA | -
rxn05115_c0: 5-carboxyamino-1-(5-phospho-D-ribosyl)imidazole carboxymutase | 5-phosphoribosyl-5-carboxyaminoimidazole <=> 5'-Phosphoribosyl-4-carboxy-5-aminoimidazole | cytosol | 5.4.99.18 | bin50.fa_assembly.RAST.CDS.450_mRNA and bin50.fa_assembly.RAST.CDS.450 | -
rxn03147_c0: 1-(5-Phosphoribosyl)-5-amino-4-carboxyimidazole:L-aspartate ligase (ADP-forming) | ATP + L-Aspartate + 5'-Phosphoribosyl-4-carboxy-5-aminoimidazole => ADP + Phosphate + H+ + SAICAR | cytosol | 6.3.2.6 | bin50.fa_assembly.RAST.CDS.456 and bin50.fa_assembly.RAST.CDS.456_mRNA | -
rxn00775_c0: ADPribose ribophosphohydrolase | H2O + ADPribose => AMP + 2 H+ + ribose-5-phosphate | cytosol | 3.6.1.53, 3.6.1.13, 3.6.1.-, 3.6.1.21 | bin50.fa_assembly.RAST.CDS.1240_mRNA and bin50.fa_assembly.RAST.CDS.1240 | -
rxn00304_c0: GTP:pyruvate 2-O-phosphotransferase | Pyruvate + GTP => GDP + Phosphoenolpyruvate + H+ | cytosol | 2.7.1.40 | bin50.fa_assembly.RAST.CDS.347_mRNA and bin50.fa_assembly.RAST.CDS.347 | -
rxn00303_c0: ATP:GTP 3'-diphosphotransferase | ATP + GTP => AMP + 2 H+ + Guanosine 5'-triphosphate,3'-diphosphate | cytosol | 2.7.6.5 | bin50.fa_assembly.RAST.CDS.530 and bin50.fa_assembly.RAST.CDS.1383 | -
rxn00241_c0: GTP phosphohydrolase (vesicle-releasing) | H2O + GTP => Phosphate + GDP + H+ | cytosol | 3.6.5.1, 3.6.5.5, 3.6.5.6, 3.6.1.5, 3.6.5.4, 3.6.1.15, 3.6.5.3, 3.6.5.2 | bin50.fa_assembly.RAST.CDS.1659 and bin50.fa_assembly.RAST.CDS.1660_mRNA and bin50.fa_assembly.RAST.CDS.1659_mRNA and bin50.fa_assembly.RAST.CDS.1660 | -
rxn01507_c0: 2'-Deoxyadenosine 5'-monophosphate phosphohydrolase | H2O + dAMP => Phosphate + Deoxyadenosine | cytosol | 3.1.3.5 | (bin50.fa_assembly.RAST.CDS.1523 and bin50.fa_assembly.RAST.CDS.1523_mRNA) or (bin50.fa_assembly.RAST.CDS.1761_mRNA and bin50.fa_assembly.RAST.CDS.1761) | -
rxn00301_c0: GTP diphosphohydrolase (diphosphate-forming) | H2O + GTP => PPi + 2 H+ + GMP | cytosol | 3.6.1.19, 3.6.1.8 | bin50.fa_assembly.RAST.CDS.360_mRNA and bin50.fa_assembly.RAST.CDS.360 | -
rxn05233_c0: 2'-Deoxyguanosine 5'-diphosphate:oxidized-thioredoxin 2'-oxidoreductase | GDP + trdrd => H2O + dGDP + trdox | cytosol | 1.17.4.1 | bin50.fa_assembly.RAST.CDS.638 | -
rxn00114_c0: ATP:carbamate phosphotransferase | ATP + CO2 + NH3 <=> ADP + 2 H+ + Carbamoylphosphate | cytosol | 2.7.2.2 | bin50.fa_assembly.RAST.CDS.1596_mRNA and bin50.fa_assembly.RAST.CDS.1596 | -
rxn00063_c0: ATP diphosphohydrolase (diphosphate-forming) | H2O + ATP => PPi + AMP + 2 H+ | cytosol | 3.6.1.8 | bin50.fa_assembly.RAST.CDS.360_mRNA and bin50.fa_assembly.RAST.CDS.360 | -
rxn02518_c0: 2'-Deoxyinosine-5'-triphosphate pyrophosphohydrolase | H2O + dITP => PPi + 2 H+ + dIMP | cytosol | 3.6.1.19, 3.6.1.- | bin50.fa_assembly.RAST.CDS.1320 | -
rxn05232_c0: 2'-Deoxyadenosine 5'-triphosphate:oxydized-thioredoxin 2'-oxidoreductase | ATP + trdrd => H2O + dATP + trdox | cytosol | 1.17.4.2 | bin50.fa_assembly.RAST.CDS.818_mRNA and bin50.fa_assembly.RAST.CDS.818 | -
rxn04457_c0: rxn04457 | 5-Hydroxy-2-oxo-4-ureido-2,5-dihydro-1H-imidazole-5-carboxylate => CO2 + (R)-Allantoin | cytosol | - | - | -
rxn00062_c0: ATP hydrolysis | ATP + H2O => ADP + Phosphate + H+ | cytosol | 3.6.3.19, 3.6.3.55, 3.6.3.2, 3.6.3.23, 3.6.3.9, 3.6.3.20, 3.6.1.8, 3.6.3.12, 3.6.3.31, 3.6.3.42, 3.6.3.15, 3.6.3.33, 3.6.3.17, 3.6.3.30, 3.6.1.5, 3.6.3.51, 3.6.4.3, 3.6.4.10, 3.6.3.50, 3.6.3.14, 3.6.3.32, 3.6.3.6, 3.6.3.28, 3.6.3.22, 3.6.4.11, 3.6.3.34, 3.6.3.18, 3.6.3.21, 3.6.3.54, 3.6.4.13, 3.6.1.3, 3.6.3.44, 3.6.4.7, 3.6.3.36, 3.6.3.38, 3.6.3.8, 3.6.3.26, 3.6.3.39, 3.6.3.7, 3.6.4.1, 3.6.4.12, 3.6.4.2, 3.6.3.10, 3.6.4.5, 3.6.4.9, 3.6.3.1, 3.6.3.5, 3.6.4.6, 3.6.4.4, 3.6.3.27, 3.6.3.35, 3.6.3.4, 3.6.3.37, 3.6.3.43, 3.6.3.46, 3.6.3.48, 3.6.4.8, 3.6.3.40, 3.6.3.11, 3.6.3.29, 3.6.3.53, 3.6.3.47, 3.6.3.24, 3.6.3.3, 3.6.3.16, 3.6.3.41, 3.6.3.49, 3.6.1.15, 3.6.3.25, 3.6.3.52 | - | -
rxn00237_c0: ATP:GDP phosphotransferase | ATP + GDP => ADP + GTP | cytosol | 2.7.4.6 | - | -

Genes: bin50.fa_assembly.RAST.CDS.310_mRNA, bin50.fa_assembly.RAST.CDS.310, bin50.fa_assembly.RAST.CDS.1242, bin50.fa_assembly.RAST.CDS.1242_mRNA, bin50.fa_assembly.RAST.CDS.1791, bin50.fa_assembly.RAST.CDS.1369, bin50.fa_assembly.RAST.CDS.1369_mRNA, bin50.fa_assembly.RAST.CDS.443, bin50.fa_assembly.RAST.CDS.1654, bin50.fa_assembly.RAST.CDS.772, bin50.fa_assembly.RAST.CDS.1654_mRNA, bin50.fa_assembly.RAST.CDS.772_mRNA, bin50.fa_assembly.RAST.CDS.1652, bin50.fa_assembly.RAST.CDS.444_mRNA, bin50.fa_assembly.RAST.CDS.1652_mRNA, bin50.fa_assembly.RAST.CDS.444, bin50.fa_assembly.RAST.CDS.1320, bin50.fa_assembly.RAST.CDS.530, bin50.fa_assembly.RAST.CDS.1383, bin50.fa_assembly.RAST.CDS.736, bin50.fa_assembly.RAST.CDS.736_mRNA, bin50.fa_assembly.RAST.CDS.1523, bin50.fa_assembly.RAST.CDS.1523_mRNA, bin50.fa_assembly.RAST.CDS.1761_mRNA, bin50.fa_assembly.RAST.CDS.1761, bin50.fa_assembly.RAST.CDS.347_mRNA, bin50.fa_assembly.RAST.CDS.347, bin50.fa_assembly.RAST.CDS.515, bin50.fa_assembly.RAST.CDS.818_mRNA, bin50.fa_assembly.RAST.CDS.818, bin50.fa_assembly.RAST.CDS.457_mRNA, bin50.fa_assembly.RAST.CDS.457, bin50.fa_assembly.RAST.CDS.455, bin50.fa_assembly.RAST.CDS.455_mRNA, bin50.fa_assembly.RAST.CDS.1129_mRNA, bin50.fa_assembly.RAST.CDS.1129, bin50.fa_assembly.RAST.CDS.994, bin50.fa_assembly.RAST.CDS.994_mRNA, bin50.fa_assembly.RAST.CDS.476_mRNA, bin50.fa_assembly.RAST.CDS.476, bin50.fa_assembly.RAST.CDS.1602_mRNA, bin50.fa_assembly.RAST.CDS.1602, bin50.fa_assembly.RAST.CDS.456, bin50.fa_assembly.RAST.CDS.456_mRNA, bin50.fa_assembly.RAST.CDS.452, bin50.fa_assembly.RAST.CDS.450_mRNA, bin50.fa_assembly.RAST.CDS.450, bin50.fa_assembly.RAST.CDS.1240_mRNA, bin50.fa_assembly.RAST.CDS.1240, bin50.fa_assembly.RAST.CDS.451_mRNA, bin50.fa_assembly.RAST.CDS.451, bin50.fa_assembly.RAST.CDS.454, bin50.fa_assembly.RAST.CDS.454_mRNA, bin50.fa_assembly.RAST.CDS.875, bin50.fa_assembly.RAST.CDS.1659, bin50.fa_assembly.RAST.CDS.1660_mRNA, bin50.fa_assembly.RAST.CDS.1659_mRNA, bin50.fa_assembly.RAST.CDS.1660, bin50.fa_assembly.RAST.CDS.360_mRNA, bin50.fa_assembly.RAST.CDS.360, bin50.fa_assembly.RAST.CDS.459, bin50.fa_assembly.RAST.CDS.458_mRNA, bin50.fa_assembly.RAST.CDS.458, bin50.fa_assembly.RAST.CDS.459_mRNA, bin50.fa_assembly.RAST.CDS.638, bin50.fa_assembly.RAST.CDS.1596_mRNA, bin50.fa_assembly.RAST.CDS.1596, bin50.fa_assembly.RAST.CDS.453_mRNA, bin50.fa_assembly.RAST.CDS.453